AGORA2 Staphylococcus aureus subsp aureus CIG1612: Pyrimidine synthesis
Organism: Staphylococcus aureus subsp aureus CIG1612
23 reactions and 14 genes.

1. Carbamoyl-Phosphate Synthase (Glutamine-Hydrolysing), EC 6.3.5.5
   2 ATP + L-glutamine + Water + Bicarbonate → 2 ADP + Carbamoyl phosphate + L-glutamate + 2 proton + hydrogenphosphate  (cytosol)
   Genes: 931448.3.1716_4.peg or 931448.3.1717_1.peg

2. aspartate carbamoyltransferase, EC 2.1.3.2
   L-aspartate + Carbamoyl phosphate → N-Carbamoyl-L-aspartate + proton + hydrogenphosphate  (cytosol)
   Genes: 931448.3.1714_5.peg

3. Dihydroorotase, EC 3.5.2.3
   (S)-dihydroorotate + Water ⇌ N-Carbamoyl-L-aspartate + proton  (cytosol)
   Genes: 931448.3.1715_6.peg

4. CTP Synthase (Glutamine), EC 6.3.4.2
   ATP + L-glutamine + Water + UTP → ADP + CTP + L-glutamate + 2 proton + hydrogenphosphate  (cytosol)
   Genes: 931448.3.2732_19.peg

5. dihydoorotic acid dehydrogenase (quinone8), EC 1.3.5.2
   (S)-dihydroorotate + Ubiquinone-8 → Orotate + Ubiquinol-8  (cytosol)
   Genes: 931448.3.425_7.peg

6. Orotidine-5-phosphate pyrophosphate phosphoribosyltransferase, EC 2.4.2.10
   Orotate + 5-Phospho-alpha-D-ribose 1-diphosphate → Orotidine 5-phosphate + Diphosphate  (cytosol)
   Genes: 931448.3.1719_13.peg

7. Orotidine-5-Phosphate Decarboxylase, EC 4.1.1.23
   proton + Orotidine 5-phosphate → Carbon dioxide + UMP  (cytosol)
   Genes: 931448.3.1718_14.peg

8. dihydroorotic acid (menaquinone-8), EC 1.3.5.2
   (S)-dihydroorotate + Menaquinone 8 → Menaquinol 8 + Orotate  (cytosol)
   Genes: 931448.3.425_7.peg

9. Uridine Kinase (ATP:Uridine), EC 2.7.1.213, 2.7.1.48
   ATP + Uridine → ADP + proton + UMP  (cytosol)
   Genes: DH51_RS15300

10. cytidine kinase (dCTP:Cytidine), EC 2.7.1.48
   Cytidine + dCTP → CMP + dCDP + proton  (cytosol)
   Genes: DH51_RS15300

11. cytidine kinase (dUTP:Cytidine), EC 2.7.1.48
   Cytidine + dUTP → CMP + dUDP + proton  (cytosol)
   Genes: DH51_RS15300

12. cytidine kinase (dATP:Cytidine), EC 2.7.1.48
   Cytidine + dATP → CMP + dADP + proton  (cytosol)
   Genes: DH51_RS15300

13. cytidine kinase (dGTP:Cytidine), EC 2.7.1.48
   Cytidine + dGTP → CMP + dGDP + proton  (cytosol)
   Genes: DH51_RS15300

14. cytidine kinase (dTTP:Cytidine), EC 2.7.1.48
   Cytidine + dTTP → CMP + dTDP + proton  (cytosol)
   Genes: DH51_RS15300

15. uridine kinase (GTP:Uridine), EC 2.7.1.48
   GTP + Uridine → GDP + proton + UMP  (cytosol)
   Genes: DH51_RS15300

16. uridine kinase (ITP:Uridine), EC 2.7.1.48
   ITP(3-) + Uridine → proton + IDP(3-) + UMP  (cytosol)
   Genes: DH51_RS15300

17. uridine kinase (UTP:Uridine), EC 2.7.1.48
   Uridine + UTP → proton + UDP + UMP  (cytosol)
   Genes: DH51_RS15300

18. uridine kinase (dCTP:Uridine), EC 2.7.1.48
   dCTP + Uridine → dCDP + proton + UMP  (cytosol)
   Genes: DH51_RS15300

19. uridine kinase (dUTP:Uridine), EC 2.7.1.48
   dUTP + Uridine → dUDP + proton + UMP  (cytosol)
   Genes: DH51_RS15300

20. uridine kinase (dATP:Uridine), EC 2.7.1.48
   dATP + Uridine → dADP + proton + UMP  (cytosol)
   Genes: DH51_RS15300

21. uridine kinase (dGTP:Uridine), EC 2.7.1.48
   dGTP + Uridine → dGDP + proton + UMP  (cytosol)
   Genes: DH51_RS15300

22. uridine kinase (dTTP:Uridine), EC 2.7.1.48
   dTTP + Uridine → dTDP + proton + UMP  (cytosol)
   Genes: DH51_RS15300

23. yUMP synthetase, EC 4.2.1.70
   alpha-D-Ribose 5-phosphate + uracil ⇌ Water + Pseudouridine 5-phosphate  (cytosol)
   Genes: (DH51_RS03920 and DH51_RS13065) or (unknown gene and DH51_RS14710 and DH51_RS16035 and unknown genes and DH51_RS12665)